D-galactosamine and N-acetyl-D-galactosamine degradation in an organism or community that the file does not name
Subsystem of Oscillatoria-nigro-viridis (paromita98/RECONSTRUCTION-OF-GENOME-SCALE-METABOLIC-MODEL), a genome-scale metabolic model of an organism or community that the file does not name. It holds 5 reactions and 2 genes.

1. N-Acetyl-D-glucosamine-6-phosphate amidohydrolase (rxn01484_c0), EC 3.5.1.25, 3.5.1.80
   H2O + N-Acetyl-D-glucosamine 6-phosphate → Acetate + D-Glucosamine phosphate  (cytosol)

2. N-Acetyl-D-galactosamine 6-phosphate amidohydrolase (rxn03504_c0), EC 3.5.1.25, 3.5.1.80
   H2O + N-Acetyl-D-galactosamine 6-phosphate ⇌ Acetate + D-Galactosamine 6-phosphate  (cytosol)

3. rxn11877 (rxn11877_c0), EC 5.3.1.-
   H2O + D-Galactosamine 6-phosphate → H+ + NH3 + D-Tagatose 6-phosphate  (cytosol)

4. ATP:D-tagatose-6-phosphate 1-phosphotransferase (rxn02314_c0), EC 2.7.1.11
   ATP + D-Tagatose 6-phosphate → H+ + ADP + D-Tagatose 1,6-biphosphate  (cytosol)
   Genes: NC_019729_1_6357346_6356273

5. D-tagatose 1,6-bisphosphate D-glyceraldehyde-3-phosphate-lyase (glycerone-phosphate-forming) (rxn00787_c0), EC 4.1.2.40
   D-Tagatose 1,6-biphosphate ⇌ Glycerone-phosphate + Glyceraldehyde3-phosphate  (cytosol)
   Genes: NC_019729_1_1438613_1439449

Genes: NC_019729_1_1438613_1439449, NC_019729_1_6357346_6356273